# Biosynthesis of secondary metabolites - Schaalia turicensis (part 1 of 2)
KEGG pathway stuc01110
Organism: Schaalia turicensis (Prokaryotes > Bacteria > Actinomycetota > Schaalia)
Projected from a reference pathway through KEGG orthologs, so not all of it need apply to this organism.
Class: Pathway map

[Valine/isoleucine biosynthesis, pyruvate => valine / 2-oxobutanoate => isoleucine (module M00019, complete in this genome)]
1) Pyruvate <=> (S)-2-Acetolactate. (S)-2-Acetolactate + CO2 <=> 2 Pyruvate (R00226, EC 2.2.1.6). Catalysed by acetolactate synthase I/II/III large subunit: G5S47_02180; acetolactate synthase I/III small subunit: ilvN (G5S47_02185).
2) (S)-2-Acetolactate <=> 3-Hydroxy-3-methyl-2-oxobutanoic acid (R05071, EC 1.1.1.86). Catalysed by ketol-acid reductoisomerase: ilvC (G5S47_02190).
3) 3-Hydroxy-3-methyl-2-oxobutanoic acid <=> (R)-2,3-Dihydroxy-3-methylbutanoate. (R)-2,3-Dihydroxy-3-methylbutanoate + NADP+ <=> 3-Hydroxy-3-methyl-2-oxobutanoic acid + NADPH + H+ (R04440, EC 1.1.1.86). Catalysed by ketol-acid reductoisomerase: ilvC.
* Alternative to steps 2-3: (S)-2-Acetolactate => (R)-2,3-Dihydroxy-3-methylbutanoate. (R)-2,3-Dihydroxy-3-methylbutanoate + NADP+ <=> (S)-2-Acetolactate + NADPH + H+ (R04439, EC 1.1.1.86). Catalysed by ketol-acid reductoisomerase: ilvC.
4) (R)-2,3-Dihydroxy-3-methylbutanoate <=> 3-Methyl-2-oxobutanoic acid. (R)-2,3-Dihydroxy-3-methylbutanoate <=> 3-Methyl-2-oxobutanoic acid + H2O (R04441, EC 4.2.1.9). Catalysed by dihydroxy-acid dehydratase: ilvD (G5S47_02215).
5) 3-Methyl-2-oxobutanoic acid <=> L-Valine. L-Valine + 2-Oxoglutarate <=> 3-Methyl-2-oxobutanoic acid + L-Glutamate (R01214, EC 2.6.1.42). Catalysed by branched-chain amino acid aminotransferase: G5S47_02205.
6) New starting compound: 2-Oxobutanoate <=> (S)-2-Aceto-2-hydroxybutanoate. Pyruvate + 2-Oxobutanoate <=> (S)-2-Aceto-2-hydroxybutanoate + CO2 (R08648, EC 2.2.1.6). Catalysed by acetolactate synthase I/II/III large subunit: G5S47_02180; acetolactate synthase I/III small subunit: ilvN.
7) (S)-2-Aceto-2-hydroxybutanoate <=> (R)-3-Hydroxy-3-methyl-2-oxopentanoate (R05069, EC 1.1.1.86). Catalysed by ketol-acid reductoisomerase: ilvC.
8) (R)-3-Hydroxy-3-methyl-2-oxopentanoate <=> (R)-2,3-Dihydroxy-3-methylpentanoate. (R)-2,3-Dihydroxy-3-methylpentanoate + NADP+ <=> (R)-3-Hydroxy-3-methyl-2-oxopentanoate + NADPH + H+ (R05068, EC 1.1.1.86). Catalysed by ketol-acid reductoisomerase: ilvC.
9) (R)-2,3-Dihydroxy-3-methylpentanoate <=> (S)-3-Methyl-2-oxopentanoic acid. (R)-2,3-Dihydroxy-3-methylpentanoate <=> (S)-3-Methyl-2-oxopentanoic acid + H2O (R05070, EC 4.2.1.9). Catalysed by dihydroxy-acid dehydratase: ilvD.
10) (S)-3-Methyl-2-oxopentanoic acid <=> L-Isoleucine. L-Isoleucine + 2-Oxoglutarate <=> (S)-3-Methyl-2-oxopentanoic acid + L-Glutamate (R02199, EC 2.6.1.42). Catalysed by branched-chain amino acid aminotransferase: G5S47_02205.

[Histidine biosynthesis, PRPP => histidine (module M00026, complete in this genome)]
1) 5-Phospho-alpha-D-ribose 1-diphosphate <=> 1-(5-Phospho-D-ribosyl)-ATP. 1-(5-Phospho-D-ribosyl)-ATP + Diphosphate <=> ATP + 5-Phospho-alpha-D-ribose 1-diphosphate (R01071, EC 2.4.2.17). Catalysed by ATP phosphoribosyltransferase: G5S47_03690.
2) 1-(5-Phospho-D-ribosyl)-ATP <=> Phosphoribosyl-AMP. 1-(5-Phospho-D-ribosyl)-ATP + H2O <=> Phosphoribosyl-AMP + Diphosphate (R04035, EC 3.6.1.31). Catalysed by phosphoribosyl-ATP pyrophosphohydrolase: G5S47_03685.
3) Phosphoribosyl-AMP <=> 5-(5-Phospho-D-ribosylaminoformimino)-1-(5-phosphoribosyl)-imidazole-4-carboxamide. Phosphoribosyl-AMP + H2O <=> 5-(5-Phospho-D-ribosylaminoformimino)-1-(5-phosphoribosyl)-imidazole-4-carboxamide (R04037, EC 3.5.4.19). Catalysed by phosphoribosyl-AMP cyclohydrolase: hisI (G5S47_04050).
4) 5-(5-Phospho-D-ribosylaminoformimino)-1-(5-phosphoribosyl)-imidazole-4-carboxamide <=> N-(5'-Phospho-D-1'-ribulosylformimino)-5-amino-1-(5''-phospho-D-ribosyl)-4-imidazolecarboxamide (R04640, EC 5.3.1.16). Catalysed by phosphoribosyl isomerase A: priA (G5S47_02875).
5) N-(5'-Phospho-D-1'-ribulosylformimino)-5-amino-1-(5''-phospho-D-ribosyl)-4-imidazolecarboxamide <=> D-erythro-1-(Imidazol-4-yl)glycerol 3-phosphate. N-(5'-Phospho-D-1'-ribulosylformimino)-5-amino-1-(5''-phospho-D-ribosyl)-4-imidazolecarboxamide + L-Glutamine <=> D-erythro-1-(Imidazol-4-yl)glycerol 3-phosphate + 1-(5'-Phosphoribosyl)-5-amino-4-imidazolecarboxamide + L-Glutamate (R04558, EC 4.3.2.10). Catalysed by imidazole glycerol-phosphate synthase subunit HisF: hisF (G5S47_03560); imidazole glycerol-phosphate synthase subunit HisH: hisH (G5S47_02870).
6) D-erythro-1-(Imidazol-4-yl)glycerol 3-phosphate <=> 3-(Imidazol-4-yl)-2-oxopropyl phosphate. D-erythro-1-(Imidazol-4-yl)glycerol 3-phosphate <=> 3-(Imidazol-4-yl)-2-oxopropyl phosphate + H2O (R03457, EC 4.2.1.19). Catalysed by imidazoleglycerol-phosphate dehydratase: hisB (G5S47_02860).
7) 3-(Imidazol-4-yl)-2-oxopropyl phosphate <=> L-Histidinol phosphate. L-Histidinol phosphate + 2-Oxoglutarate <=> 3-(Imidazol-4-yl)-2-oxopropyl phosphate + L-Glutamate (R03243, EC 2.6.1.9). Catalysed by histidinol-phosphate aminotransferase: G5S47_02855.
8) L-Histidinol phosphate <=> L-Histidinol. L-Histidinol phosphate + H2O <=> L-Histidinol + Orthophosphate (R03013, EC 3.1.3.15). Catalysed by histidinol-phosphatase: hisN (G5S47_02315).
9) L-Histidinol <=> L-Histidinal. L-Histidinol + NAD+ <=> L-Histidinal + NADH + H+ (R03012, EC 1.1.1.23). Catalysed by histidinol dehydrogenase: hisD (G5S47_02850).
10) L-Histidinal <=> L-Histidine. L-Histidinal + H2O + NAD+ <=> L-Histidine + NADH + H+ (R01163, EC 1.1.1.23). Catalysed by histidinol dehydrogenase: hisD.

[Threonine biosynthesis, aspartate => homoserine => threonine (module M00018, complete in this genome)]
1) L-Aspartate <=> 4-Phospho-L-aspartate. ATP + L-Aspartate <=> ADP + 4-Phospho-L-aspartate (R00480, EC 2.7.2.4). Catalysed by aspartate kinase: G5S47_07400.
2) 4-Phospho-L-aspartate <=> L-Aspartate 4-semialdehyde. L-Aspartate 4-semialdehyde + Orthophosphate + NADP+ <=> 4-Phospho-L-aspartate + NADPH + H+ (R02291, EC 1.2.1.11). Catalysed by aspartate-semialdehyde dehydrogenase: G5S47_07395.
3) L-Aspartate 4-semialdehyde <=> L-Homoserine. L-Homoserine + NAD+ <=> L-Aspartate 4-semialdehyde + NADH + H+ (R01773, EC 1.1.1.3). Catalysed by homoserine dehydrogenase: G5S47_05050. Alternatively: L-Homoserine + NADP+ <=> L-Aspartate 4-semialdehyde + NADPH + H+ (R01775, EC 1.1.1.3). Catalysed by homoserine dehydrogenase: G5S47_05050.
4) L-Homoserine <=> O-Phospho-L-homoserine. ATP + L-Homoserine <=> ADP + O-Phospho-L-homoserine (R01771, EC 2.7.1.39). Catalysed by homoserine kinase: G5S47_05045.
5) O-Phospho-L-homoserine <=> L-Threonine. O-Phospho-L-homoserine + H2O <=> L-Threonine + Orthophosphate (R01466, EC 4.2.3.1). Catalysed by threonine synthase: G5S47_00750.

[Leucine biosynthesis, 2-oxoisovalerate => 2-oxoisocaproate (module M00432, complete in this genome)]
1) 3-Methyl-2-oxobutanoic acid + Acetyl-CoA <=> alpha-Isopropylmalate. alpha-Isopropylmalate + CoA <=> Acetyl-CoA + 3-Methyl-2-oxobutanoic acid + H2O (R01213, EC 2.3.3.13). Catalysed by 2-isopropylmalate synthase: G5S47_02220, leuA (G5S47_02460).
2) alpha-Isopropylmalate <=> (2R,3S)-3-Isopropylmalate. alpha-Isopropylmalate <=> 2-Isopropylmaleate + H2O (R03968, EC 4.2.1.33). Catalysed by 3-isopropylmalate/(R)-2-methylmalate dehydratase large subunit: leuC (G5S47_05620); 3-isopropylmalate/(R)-2-methylmalate dehydratase small subunit: leuD (G5S47_05615). Then: (2R,3S)-3-Isopropylmalate <=> 2-Isopropylmaleate + H2O (R04001, EC 4.2.1.33). Catalysed by 3-isopropylmalate/(R)-2-methylmalate dehydratase large subunit: leuC; 3-isopropylmalate/(R)-2-methylmalate dehydratase small subunit: leuD.
3) (2R,3S)-3-Isopropylmalate => 4-Methyl-2-oxopentanoate. (2R,3S)-3-Isopropylmalate + NAD+ <=> (2S)-2-Isopropyl-3-oxosuccinate + NADH + H+ (R04426, EC 1.1.1.85). Catalysed by 3-isopropylmalate dehydrogenase: G5S47_02200. Then: 4-Methyl-2-oxopentanoate + CO2 <=> (2S)-2-Isopropyl-3-oxosuccinate (R01652). Non-enzymatic.

[dTDP-L-Rha biosynthesis, Glc-1P => dTDP-L-Rha (module M00793, complete in this genome)]
1) D-Glucose 1-phosphate <=> dTDP-glucose. dTTP + D-Glucose 1-phosphate <=> Diphosphate + dTDP-glucose (R02328, EC 2.7.7.24). Catalysed by glucose-1-phosphate thymidylyltransferase: rfbA (G5S47_05725).
2) dTDP-glucose <=> dTDP-4-oxo-6-deoxy-D-glucose. dTDP-glucose <=> dTDP-4-oxo-6-deoxy-D-glucose + H2O (R06513, EC 4.2.1.46). Catalysed by dTDP-glucose 4,6-dehydratase: rfbB (G5S47_05690).
3) dTDP-4-oxo-6-deoxy-D-glucose <=> dTDP-4-dehydro-beta-L-rhamnose (R06514, EC 5.1.3.13). Catalysed by dTDP-4-dehydrorhamnose 3,5-epimerase/reductase: G5S47_05730.
4) dTDP-4-dehydro-beta-L-rhamnose <=> dTDP-L-rhamnose. dTDP-L-rhamnose + NADP+ <=> dTDP-4-dehydro-beta-L-rhamnose + NADPH + H+ (R02777, EC 1.1.1.133). Catalysed by dTDP-4-dehydrorhamnose 3,5-epimerase/reductase: G5S47_05730.

[Cysteine biosynthesis, serine => cysteine (module M00021, complete in this genome)]
1) L-Serine <=> O-Acetyl-L-serine. L-Serine + Acetyl-CoA <=> O-Acetyl-L-serine + CoA (R00586, EC 2.3.1.30). Catalysed by serine O-acetyltransferase: cysE (G5S47_04835).
2) O-Acetyl-L-serine + Hydrogen sulfide <=> L-Cysteine. O-Acetyl-L-serine + Hydrogen sulfide <=> L-Cysteine + Acetate (R00897, EC 2.5.1.47). Catalysed by cysteine synthase: cysK (G5S47_04830).

[Heme biosynthesis, plants and bacteria, glutamate => heme (module M00121, partly present)]
1) L-Glutamate <=> L-Glutamyl-tRNA(Glu). tRNA(Glu) + L-Glutamate + ATP <=> L-Glutamyl-tRNA(Glu) + Diphosphate + AMP (R05578, EC 6.1.1.17). Catalysed by glutamyl-tRNA synthetase: G5S47_00530, G5S47_02265.
2) L-Glutamyl-tRNA(Glu) <=> (S)-4-Amino-5-oxopentanoate. L-Glutamyl-tRNA(Glu) + NADPH + H+ <=> (S)-4-Amino-5-oxopentanoate + tRNA(Glu) + NADP+ (R04109, EC 1.2.1.70). Catalysed by glutamyl-tRNA reductase: G5S47_07445.
3) (S)-4-Amino-5-oxopentanoate <=> 5-Aminolevulinate. 5-Aminolevulinate <=> (S)-4-Amino-5-oxopentanoate (R02272, EC 5.4.3.8). Catalysed by glutamate-1-semialdehyde 2,1-aminomutase: G5S47_07475.
4) 5-Aminolevulinate <=> Porphobilinogen. 2 5-Aminolevulinate <=> Porphobilinogen + 2 H2O (R00036, EC 4.2.1.24). Catalysed by porphobilinogen synthase: hemB (G5S47_07470).
5) Porphobilinogen <=> Hydroxymethylbilane. 4 Porphobilinogen + H2O <=> Hydroxymethylbilane + 4 Ammonia (R00084, EC 2.5.1.61). Catalysed by hydroxymethylbilane synthase: hemC (G5S47_07460).
6) Hydroxymethylbilane <=> Uroporphyrinogen III. Hydroxymethylbilane <=> Uroporphyrinogen III + H2O (R03165, EC 4.2.1.75). Catalysed by uroporphyrinogen III methyltransferase / synthase: G5S47_07465.
7) Uroporphyrinogen III <=> Coproporphyrinogen III. Uroporphyrinogen III <=> Coproporphyrinogen III + 4 CO2 (R03197, EC 4.1.1.37). Catalysed by uroporphyrinogen decarboxylase: hemE (G5S47_07450).
8) Coproporphyrinogen III <=> Protoporphyrinogen IX. Reaction R03220 or R06895. No gene is listed for this step.
9) Protoporphyrinogen IX <=> Protoporphyrin. Protoporphyrinogen IX + 3 Oxygen <=> Protoporphyrin + 3 Hydrogen peroxide (R03222, EC 1.3.3.4). Catalysed by protoporphyrinogen/coproporphyrinogen III oxidase: G5S47_07455. Alternatively: Protoporphyrinogen IX + 3 Quinone <=> Protoporphyrin + 3 Hydroquinone (R09489, EC 1.3.5.3). Catalysed by menaquinone-dependent protoporphyrinogen oxidase: G5S47_03270.
10) Protoporphyrin <=> Heme. Protoporphyrin + Fe2+ <=> Heme + 2 H+ (R00310, EC 4.98.1.1). Catalysed by protoporphyrin/coproporphyrin ferrochelatase: hemH (G5S47_07045).

[C5 isoprenoid biosynthesis, non-mevalonate pathway (module M00096, partly present)]
1) D-Glyceraldehyde 3-phosphate + Pyruvate <=> 1-Deoxy-D-xylulose 5-phosphate. Pyruvate + D-Glyceraldehyde 3-phosphate <=> 1-Deoxy-D-xylulose 5-phosphate + CO2 (R05636, EC 2.2.1.7). Catalysed by 1-deoxy-D-xylulose-5-phosphate synthase: dxs (G5S47_04305).
2) 1-Deoxy-D-xylulose 5-phosphate <=> 2-C-Methyl-D-erythritol 4-phosphate. 2-C-Methyl-D-erythritol 4-phosphate + NADP+ <=> 1-Deoxy-D-xylulose 5-phosphate + NADPH + H+ (R05688, EC 1.1.1.267). Catalysed by 1-deoxy-D-xylulose-5-phosphate reductoisomerase: G5S47_04480.
3) 2-C-Methyl-D-erythritol 4-phosphate <=> 4-(Cytidine 5'-diphospho)-2-C-methyl-D-erythritol. 2-C-Methyl-D-erythritol 4-phosphate + CTP <=> 4-(Cytidine 5'-diphospho)-2-C-methyl-D-erythritol + Diphosphate (R05633, EC 2.7.7.60). Catalysed by 2-C-methyl-D-erythritol 4-phosphate cytidylyltransferase: G5S47_00735.
4) 4-(Cytidine 5'-diphospho)-2-C-methyl-D-erythritol <=> 2-Phospho-4-(cytidine 5'-diphospho)-2-C-methyl-D-erythritol. 4-(Cytidine 5'-diphospho)-2-C-methyl-D-erythritol + ATP <=> 2-Phospho-4-(cytidine 5'-diphospho)-2-C-methyl-D-erythritol + ADP (R05634, EC 2.7.1.148). Catalysed by 4-diphosphocytidyl-2-C-methyl-D-erythritol kinase: G5S47_01650.
5) 2-Phospho-4-(cytidine 5'-diphospho)-2-C-methyl-D-erythritol <=> 2-C-Methyl-D-erythritol 2,4-cyclodiphosphate. 2-Phospho-4-(cytidine 5'-diphospho)-2-C-methyl-D-erythritol <=> 2-C-Methyl-D-erythritol 2,4-cyclodiphosphate + CMP (R05637, EC 4.6.1.12). Catalysed by 2-C-methyl-D-erythritol 2,4-cyclodiphosphate synthase: G5S47_00745.
6) 2-C-Methyl-D-erythritol 2,4-cyclodiphosphate <=> 1-Hydroxy-2-methyl-2-butenyl 4-diphosphate. 2-C-Methyl-D-erythritol 2,4-cyclodiphosphate + 2 Reduced ferredoxin <=> 1-Hydroxy-2-methyl-2-butenyl 4-diphosphate + H2O + 2 Oxidized ferredoxin (R08689, EC 1.17.7.1). Catalysed by (E)-4-hydroxy-3-methylbut-2-enyl-diphosphate synthase: ispG (G5S47_04465). Alternatively: 1-Hydroxy-2-methyl-2-butenyl 4-diphosphate + H2O + Oxidized flavodoxin <=> 2-C-Methyl-D-erythritol 2,4-cyclodiphosphate + Reduced flavodoxin (R10859, EC 1.17.7.3). Catalysed by (E)-4-hydroxy-3-methylbut-2-enyl-diphosphate synthase: ispG.
7) 1-Hydroxy-2-methyl-2-butenyl 4-diphosphate <=> Isopentenyl diphosphate. 1-Hydroxy-2-methyl-2-butenyl 4-diphosphate + 2 Reduced ferredoxin + 2 H+ <=> Isopentenyl diphosphate + 2 Oxidized ferredoxin + H2O (R05884, EC 1.17.7.4). Catalysed by 4-hydroxy-3-methylbut-2-en-1-yl diphosphate reductase: G5S47_05945.
8) Isopentenyl diphosphate <=> Dimethylallyl diphosphate. Reaction R01123. No gene is listed for this step.

[Lysine biosynthesis, DAP aminotransferase pathway, aspartate => lysine (module M00527, partly present)]
1) L-Aspartate <=> 4-Phospho-L-aspartate. Reaction R00480 (G5S47_07400), as in step 1 of module M00018.
2) 4-Phospho-L-aspartate <=> L-Aspartate 4-semialdehyde. Reaction R02291 (G5S47_07395), as in step 2 of module M00018.
3) L-Aspartate 4-semialdehyde <=> (2S,4S)-4-Hydroxy-2,3,4,5-tetrahydrodipicolinate. L-Aspartate 4-semialdehyde + Pyruvate <=> (2S,4S)-4-Hydroxy-2,3,4,5-tetrahydrodipicolinate + H2O (R10147, EC 4.3.3.7). Catalysed by 4-hydroxy-tetrahydrodipicolinate synthase: dapA (G5S47_02605).
4) (2S,4S)-4-Hydroxy-2,3,4,5-tetrahydrodipicolinate <=> 2,3,4,5-Tetrahydrodipicolinate. 2,3,4,5-Tetrahydrodipicolinate + NAD+ + H2O <=> (2S,4S)-4-Hydroxy-2,3,4,5-tetrahydrodipicolinate + NADH + H+ (R04198, EC 1.17.1.8). Catalysed by 4-hydroxy-tetrahydrodipicolinate reductase: G5S47_02595. Alternatively: 2,3,4,5-Tetrahydrodipicolinate + NADP+ + H2O <=> (2S,4S)-4-Hydroxy-2,3,4,5-tetrahydrodipicolinate + NADPH + H+ (R04199, EC 1.17.1.8). Catalysed by 4-hydroxy-tetrahydrodipicolinate reductase: G5S47_02595.
5) 2,3,4,5-Tetrahydrodipicolinate <=> LL-2,6-Diaminoheptanedioate. Reaction R07613. No gene is listed for this step.
6) LL-2,6-Diaminoheptanedioate <=> meso-2,6-Diaminoheptanedioate (R02735, EC 5.1.1.7). Catalysed by diaminopimelate epimerase: dapF (G5S47_02675).
7) meso-2,6-Diaminoheptanedioate <=> L-Lysine. meso-2,6-Diaminoheptanedioate <=> L-Lysine + CO2 (R00451, EC 4.1.1.20). Catalysed by diaminopimelate decarboxylase: lysA (G5S47_02425).

[Menaquinone biosynthesis, chorismate (+ polyprenyl-PP) => menaquinol (module M00116, partly present)]
1) Chorismate <=> Isochorismate (R01717, EC 5.4.4.2). Catalysed by menaquinone-specific isochorismate synthase: G5S47_01030.
2) Isochorismate <=> 2-Succinyl-5-enolpyruvyl-6-hydroxy-3-cyclohexene-1-carboxylate. Isochorismate + 2-Oxoglutarate <=> 2-Succinyl-5-enolpyruvyl-6-hydroxy-3-cyclohexene-1-carboxylate + CO2 (R08165, EC 2.2.1.9). Catalysed by 2-succinyl-5-enolpyruvyl-6-hydroxy-3-cyclohexene-1-carboxylate synthase: menD (G5S47_01015).
3) 2-Succinyl-5-enolpyruvyl-6-hydroxy-3-cyclohexene-1-carboxylate <=> (1R,6R)-6-Hydroxy-2-succinylcyclohexa-2,4-diene-1-carboxylate. Reaction R08166. No gene is listed for this step.
4) (1R,6R)-6-Hydroxy-2-succinylcyclohexa-2,4-diene-1-carboxylate <=> 2-Succinylbenzoate. 2-Succinylbenzoate + H2O <=> (1R,6R)-6-Hydroxy-2-succinylcyclohexa-2,4-diene-1-carboxylate (R04031, EC 4.2.1.113). Catalysed by o-succinylbenzoate synthase: G5S47_01010.
5) 2-Succinylbenzoate <=> 2-Succinylbenzoyl-CoA. ATP + 2-Succinylbenzoate + CoA <=> AMP + Diphosphate + 2-Succinylbenzoyl-CoA (R04030, EC 6.2.1.26). Catalysed by o-succinylbenzoate---CoA ligase: G5S47_00995.
6) 2-Succinylbenzoyl-CoA <=> 1,4-Dihydroxy-2-naphthoyl-CoA. 2-Succinylbenzoyl-CoA <=> 1,4-Dihydroxy-2-naphthoyl-CoA + H2O (R07263, EC 4.1.3.36). Catalysed by naphthoate synthase: G5S47_01005.
7) 1,4-Dihydroxy-2-naphthoyl-CoA <=> 1,4-Dihydroxy-2-naphthoate. Reaction R07262. No gene is listed for this step.
8) 1,4-Dihydroxy-2-naphthoate + all-trans-Polyprenyl diphosphate <=> Demethylmenaquinol. all-trans-Polyprenyl diphosphate + 1,4-Dihydroxy-2-naphthoate <=> Demethylmenaquinol + Diphosphate + CO2 (R10757, EC 2.5.1.74). Catalysed by 1,4-dihydroxy-2-naphthoate polyprenyltransferase: G5S47_00990.
9) Demethylmenaquinol <=> Menaquinol. Demethylmenaquinol + S-Adenosyl-L-methionine <=> Menaquinol + S-Adenosyl-L-homocysteine (R09736, EC 2.1.1.163). Catalysed by demethylmenaquinone methyltransferase / 2-methoxy-6-polyprenyl-1,4-benzoquinol methylase: G5S47_01035.

[Shikimate pathway, phosphoenolpyruvate + erythrose-4P => chorismate (module M00022, partly present)]
1) Phosphoenolpyruvate + D-Erythrose 4-phosphate <=> 2-Dehydro-3-deoxy-D-arabino-heptonate 7-phosphate. Phosphoenolpyruvate + D-Erythrose 4-phosphate + H2O <=> 2-Dehydro-3-deoxy-D-arabino-heptonate 7-phosphate + Orthophosphate (R01826, EC 2.5.1.54). Catalysed by 3-deoxy-7-phosphoheptulonate synthase: G5S47_04625.
2) 2-Dehydro-3-deoxy-D-arabino-heptonate 7-phosphate <=> 3-Dehydroquinate. 2-Dehydro-3-deoxy-D-arabino-heptonate 7-phosphate <=> 3-Dehydroquinate + Orthophosphate (R03083, EC 4.2.3.4). Catalysed by shikimate kinase / 3-dehydroquinate synthase: G5S47_03570.
3) 3-Dehydroquinate <=> 3-Dehydroshikimate. 3-Dehydroquinate <=> 3-Dehydroshikimate + H2O (R03084, EC 4.2.1.10). Catalysed by 3-dehydroquinate dehydratase I: aroD (G5S47_02510).
4) 3-Dehydroshikimate <=> Shikimate. Reaction R02413. No gene is listed for this step.
5) Shikimate <=> Shikimate 3-phosphate. ATP + Shikimate <=> ADP + Shikimate 3-phosphate (R02412, EC 2.7.1.71). Catalysed by shikimate kinase: G5S47_03575; shikimate kinase / 3-dehydroquinate synthase: G5S47_03570.
6) Shikimate 3-phosphate <=> 5-O-(1-Carboxyvinyl)-3-phosphoshikimate. Phosphoenolpyruvate + Shikimate 3-phosphate <=> Orthophosphate + 5-O-(1-Carboxyvinyl)-3-phosphoshikimate (R03460, EC 2.5.1.19). Catalysed by 3-phosphoshikimate 1-carboxyvinyltransferase: aroA (G5S47_02325).
7) 5-O-(1-Carboxyvinyl)-3-phosphoshikimate <=> Chorismate. 5-O-(1-Carboxyvinyl)-3-phosphoshikimate <=> Chorismate + Orthophosphate (R01714, EC 4.2.3.5). Catalysed by chorismate synthase: aroC (G5S47_03565).

[Ornithine-ammonia cycle (module M00978, partly present)]
1) Ammonia <=> L-Glutamine. ATP + L-Glutamate + Ammonia <=> ADP + Orthophosphate + L-Glutamine (R00253, EC 6.3.1.2). Catalysed by glutamine synthetase: glnA (G5S47_03940), G5S47_04200.
2) L-Glutamine <=> Carbamoyl phosphate. 2 ATP + L-Glutamine + HCO3- + H2O <=> 2 ADP + Orthophosphate + L-Glutamate + Carbamoyl phosphate (R00575, EC 6.3.5.5). Catalysed by carbamoyl-phosphate synthase large subunit: carB (G5S47_03615); carbamoyl-phosphate synthase small subunit: carA (G5S47_03610).
3) Carbamoyl phosphate <=> L-Citrulline. Carbamoyl phosphate + L-Ornithine <=> Orthophosphate + L-Citrulline (R01398, EC 2.1.3.3). Catalysed by ornithine carbamoyltransferase: argF (G5S47_06055).
4) L-Citrulline <=> N-(L-Arginino)succinate. ATP + L-Citrulline + L-Aspartate <=> AMP + Diphosphate + N-(L-Arginino)succinate (R01954, EC 6.3.4.5). Catalysed by argininosuccinate synthase: G5S47_03280.
5) N-(L-Arginino)succinate <=> L-Arginine. N-(L-Arginino)succinate <=> Fumarate + L-Arginine (R01086, EC 4.3.2.1). Catalysed by argininosuccinate lyase: argH (G5S47_03290).
6) L-Arginine <=> CO2 + Ammonia. Reaction R13308. No gene is listed for this step.

[Tryptophan biosynthesis, chorismate => tryptophan (module M00023, partly present)]
1) Chorismate <=> Anthranilate. Reaction R00985 or R00986. No gene is listed for this step.
2) Anthranilate <=> N-(5-Phospho-D-ribosyl)anthranilate. N-(5-Phospho-D-ribosyl)anthranilate + Diphosphate <=> Anthranilate + 5-Phospho-alpha-D-ribose 1-diphosphate (R01073, EC 2.4.2.18). Catalysed by anthranilate phosphoribosyltransferase: trpD (G5S47_04645).
3) N-(5-Phospho-D-ribosyl)anthranilate <=> 1-(2-Carboxyphenylamino)-1-deoxy-D-ribulose 5-phosphate (R03509, EC 5.3.1.24). Catalysed by phosphoribosyl isomerase A: priA.
4) 1-(2-Carboxyphenylamino)-1-deoxy-D-ribulose 5-phosphate <=> Indoleglycerol phosphate. 1-(2-Carboxyphenylamino)-1-deoxy-D-ribulose 5-phosphate <=> Indoleglycerol phosphate + CO2 + H2O (R03508, EC 4.1.1.48). Catalysed by indole-3-glycerol phosphate synthase: trpC (G5S47_04045).
5) Indoleglycerol phosphate <=> L-Tryptophan. L-Serine + Indoleglycerol phosphate <=> L-Tryptophan + D-Glyceraldehyde 3-phosphate + H2O (R02722, EC 4.2.1.20). Catalysed by tryptophan synthase alpha chain: G5S47_04035; tryptophan synthase beta chain: trpB (G5S47_04040).

[Glyoxylate cycle (module M00012, partly present)]
1) Acetyl-CoA + Oxaloacetate <=> Citrate. Citrate + CoA <=> Acetyl-CoA + H2O + Oxaloacetate (R00351, EC 2.3.3.1). Catalysed by citrate synthase: G5S47_05905.
2) Citrate <=> cis-Aconitate. Citrate <=> cis-Aconitate + H2O (R01325, EC 4.2.1.3). Catalysed by aconitate hydratase: acnA (G5S47_03245).
3) cis-Aconitate <=> Isocitrate. Isocitrate <=> cis-Aconitate + H2O (R01900, EC 4.2.1.3). Catalysed by aconitate hydratase: acnA.
4) Isocitrate <=> Glyoxylate. Reaction R00479. No gene is listed for this step.
5) Acetyl-CoA + Glyoxylate => (S)-Malate. Reaction R00472 or R00473 then R10612. No gene is listed for this step.
6) (S)-Malate <=> Oxaloacetate. (S)-Malate + NAD+ <=> Oxaloacetate + NADH + H+ (R00342, EC 1.1.1.37). Catalysed by malate dehydrogenase: G5S47_06085.

[Pantothenate biosynthesis, valine/L-aspartate => pantothenate (module M00119, partly present)]
1) L-Valine <=> 3-Methyl-2-oxobutanoic acid. Reaction R01214 (G5S47_02205), as in step 5 of module M00019.
2) 3-Methyl-2-oxobutanoic acid <=> 2-Dehydropantoate. Reaction R01226. No gene is listed for this step.
3) 2-Dehydropantoate <=> (R)-Pantoate. (R)-Pantoate + NADP+ <=> 2-Dehydropantoate + NADPH + H+ (R02472, EC 1.1.1.169). Catalysed by 2-dehydropantoate 2-reductase: G5S47_04715.
4) New starting compound: L-Aspartate <=> beta-Alanine. L-Aspartate <=> beta-Alanine + CO2 (R00489, EC 4.1.1.11). Catalysed by aspartate 1-decarboxylase: G5S47_01240.
5) (R)-Pantoate + beta-Alanine <=> Pantothenate. ATP + (R)-Pantoate + beta-Alanine <=> AMP + Diphosphate + Pantothenate (R02473, EC 6.3.2.1). Catalysed by pantoate--beta-alanine ligase: G5S47_01235.

[Phenylalanine biosynthesis, chorismate => phenylpyruvate => phenylalanine (module M00024, partly present)]
1) Chorismate <=> Prephenate (R01715, EC 5.4.99.5). Catalysed by chorismate mutase: G5S47_05190.
2) Prephenate <=> Phenylpyruvate. Prephenate <=> Phenylpyruvate + H2O + CO2 (R01373, EC 4.2.1.51). Catalysed by prephenate dehydratase: pheA (G5S47_07895).
3) Phenylpyruvate <=> L-Phenylalanine. L-Phenylalanine + 2-Oxoglutarate <=> Phenylpyruvate + L-Glutamate (R00694, EC 2.6.1.1, 2.6.1.9). Catalysed by aspartate aminotransferase: G5S47_06855; histidinol-phosphate aminotransferase: G5S47_02855.

[C10-C20 isoprenoid biosynthesis, bacteria (module M00364, partly present)]
1) Dimethylallyl diphosphate + Isopentenyl diphosphate <=> Geranyl diphosphate. Dimethylallyl diphosphate + Isopentenyl diphosphate <=> Diphosphate + Geranyl diphosphate (R01658, EC 2.5.1.1). Catalysed by geranylgeranyl diphosphate synthase, type I: G5S47_04610.
2) Geranyl diphosphate + Isopentenyl diphosphate <=> trans,trans-Farnesyl diphosphate. Geranyl diphosphate + Isopentenyl diphosphate <=> Diphosphate + trans,trans-Farnesyl diphosphate (R02003, EC 2.5.1.10). Catalysed by geranylgeranyl diphosphate synthase, type I: G5S47_04610.
3) trans,trans-Farnesyl diphosphate + Isopentenyl diphosphate <=> Geranylgeranyl diphosphate. trans,trans-Farnesyl diphosphate + Isopentenyl diphosphate <=> Diphosphate + Geranylgeranyl diphosphate (R02061, EC 2.5.1.29). Catalysed by geranylgeranyl diphosphate synthase, type I: G5S47_04610.

[Trehalose biosynthesis, D-glucose-1P => trehalose (module M00565, partly present)]
1) D-Glucose 1-phosphate <=> ADP-glucose. ATP + D-Glucose 1-phosphate <=> Diphosphate + ADP-glucose (R00948, EC 2.7.7.27). Catalysed by glucose-1-phosphate adenylyltransferase: glgC (G5S47_04225).
2) ADP-glucose <=> Amylose. Reaction R02421. No gene is listed for this step.
3) Amylose <=> Starch (R02110, EC 2.4.1.18). Catalysed by 1,4-alpha-glucan branching enzyme: glgB (G5S47_04930).
4) Starch <=> Maltodextrin. Starch + n H2O <=> (n+1) Maltodextrin (R11261, EC 3.2.1.68). Catalysed by isoamylase: glgX (G5S47_04910).
5) Maltodextrin <=> 1-alpha-D-[(1->4)-alpha-D-Glucosyl](n-1)-alpha-D-glucopyranoside. Reaction R01824. No gene is listed for this step.
6) 1-alpha-D-[(1->4)-alpha-D-Glucosyl](n-1)-alpha-D-glucopyranoside <=> alpha,alpha-Trehalose. Reaction R11256. No gene is listed for this step.

[Further reactions]
* 2-Phosphoglycolate <=> Glycolate. 2-Phosphoglycolate + H2O <=> Glycolate + Orthophosphate (R01334, EC 3.1.3.18). Catalysed by phosphoglycolate phosphatase: G5S47_03480.
* Glyoxylate + L-Glutamate <=> 2-Oxoglutarate + Glycine. Glycine + 2-Oxoglutarate <=> Glyoxylate + L-Glutamate (R00372, EC 2.6.1.-). Catalysed by 2-aminoadipate transaminase: G5S47_08400.
* Glycine <=> L-Serine. 5,10-Methylenetetrahydrofolate + Glycine + H2O <=> Tetrahydrofolate + L-Serine (R00945, EC 2.1.2.1). Catalysed by glycine hydroxymethyltransferase: G5S47_06070.
* Glycine <=> Ammonia. Glycine + Tetrahydrofolate + NAD+ <=> 5,10-Methylenetetrahydrofolate + Ammonia + CO2 + NADH + H+ (R01221, EC 1.4.1.27). Catalysed by dihydrolipoyl dehydrogenase: lpdA (G5S47_06765).
* Riboflavin <=> FMN. ATP + Riboflavin <=> ADP + FMN (R00549, EC 2.7.1.26). Catalysed by riboflavin kinase / FMN adenylyltransferase: G5S47_02575.
